Pyruvate metabolism in Caldisphaera lagunensis (strain DSM 15908 / JCM 11604 / IC-154)
Subsystem of Path2Models BMID000000142133, a genome-scale metabolic model of Caldisphaera lagunensis (strain DSM 15908 / JCM 11604 / IC-154). It holds 20 reactions and 49 genes.
The model assigns no subsystems; reactions are grouped by the KEGG pathway of their KEGG reaction, so a group may be only a fragment of its pathway. Arrows are two-way because the pipeline did not curate directions.

- CoA + acetoacetyl-CoA(4-) ⇌ 2 acetyl-CoA(4-) in the intracellular. Acetyl-CoA:acetyl-CoA C-acetyltransferase (EC 2.3.1.16, 2.3.1.9), encoded by CALAG_RS00615 [Calag_0129] or CALAG_RS00620 [Calag_0130] or CALAG_RS02440 [Calag_0498] or CALAG_RS05055 [Calag_1038] or CALAG_RS06135 [Calag_1255] or CALAG_RS07460 [Calag_1526].
- dihydrolipoylprotein + acetyl-CoA(4-) ⇌ CoA + [Dihydrolipoyllysine-residue acetyltransferase] S-acetyldihydrolipoyllysine in the intracellular. acetyl-CoA:enzyme N6-(dihydrolipoyl)lysine S-acetyltransferase (EC 2.3.1.12), encoded by CALAG_RS01500 [Calag_0308] or CALAG_RS02825 [Calag_0578] or lpdA [Calag_1243] or CALAG_RS02770 [Calag_0567] or CALAG_RS02775 [Calag_0568] or CALAG_RS02780 [Calag_0569] or CALAG_RS02785 [Calag_0570] or CALAG_RS05305 [Calag_1088] or CALAG_RS05310 [Calag_1089] or CALAG_RS05315 [Calag_1090] or CALAG_RS05320 [Calag_1091].
- H(+) + [Dihydrolipoyllysine-residue acetyltransferase] S-acetyldihydrolipoyllysine + Thiamine diphosphate ⇌ 2-Hydroxyethyl-ThPP + Enzyme N6-(lipoyl)lysine in the intracellular. R03270 (EC 1.2.4.1), encoded by CALAG_RS01500 [Calag_0308] or CALAG_RS02825 [Calag_0578] or lpdA [Calag_1243] or CALAG_RS02770 [Calag_0567] or CALAG_RS02775 [Calag_0568] or CALAG_RS02780 [Calag_0569] or CALAG_RS02785 [Calag_0570] or CALAG_RS05305 [Calag_1088] or CALAG_RS05310 [Calag_1089] or CALAG_RS05315 [Calag_1090] or CALAG_RS05320 [Calag_1091].
- H(+) + H(+) + pyruvate + Thiamine diphosphate ⇌ CO(2) + 2-Hydroxyethyl-ThPP in the intracellular. pyruvate:thiamin diphosphate acetaldehydetransferase (decarboxylating) (EC 1.2.4.1, 2.2.1.6, 4.1.1.1), encoded by CALAG_RS00730 [Calag_0153] or CALAG_RS00840 [Calag_0176] or CALAG_RS04065 [Calag_0836] or CALAG_RS01500 [Calag_0308] or CALAG_RS02825 [Calag_0578] or lpdA [Calag_1243] or CALAG_RS02770 [Calag_0567] or CALAG_RS02775 [Calag_0568] or CALAG_RS02780 [Calag_0569] or CALAG_RS02785 [Calag_0570] or CALAG_RS05305 [Calag_1088] or CALAG_RS05310 [Calag_1089] or CALAG_RS05315 [Calag_1090] or CALAG_RS05320 [Calag_1091].
- H(+) + CO(2) + reduced ferredoxin + acetyl-CoA(4-) ⇌ CoA + oxidized ferredoxin + pyruvate in the intracellular. pyruvate:ferredoxin 2-oxidoreductase (CoA-acetylating) (EC 1.2.7.-, 1.2.7.1), encoded by CALAG_RS02770 [Calag_0567] or CALAG_RS02775 [Calag_0568] or CALAG_RS02780 [Calag_0569] or CALAG_RS02785 [Calag_0570] or CALAG_RS05305 [Calag_1088] or CALAG_RS05310 [Calag_1089] or CALAG_RS05315 [Calag_1090] or CALAG_RS05320 [Calag_1091] or CALAG_RS01500 [Calag_0308] or CALAG_RS02825 [Calag_0578] or lpdA [Calag_1243].
- pyruvate + ATP ⇌ H(+) + ADP + phosphoenolpyruvate in the intracellular. ATP:pyruvate 2-O-phosphotransferase (EC 2.7.1.40), encoded by pyk [Calag_0631] or ndk [Calag_0452] or ppsA [Calag_1546].
- H2O + pyruvate + ATP ⇌ 2 H(+) + AMP + phosphoenolpyruvate + phosphate in the intracellular. ATP:pyruvate,water phosphotransferase (EC 2.7.9.2), encoded by ppsA [Calag_1546] or pyk [Calag_0631].
- pyruvate + ribonucleoside triphosphate ⇌ ribonucleoside diphosphate + phosphoenolpyruvate in the intracellular. NTP:pyruvate O2-phosphotransferase (EC 2.7.1.40), encoded by pyk [Calag_0631] or ppsA [Calag_1546].
- NAD(+) + (S)-malate ⇌ NADH(2-) + CO(2) + pyruvate in the intracellular. (S)-malate:NAD+ oxidoreductase (decarboxylating) (EC 1.1.1.38, 1.1.1.39, 1.1.1.40, 4.1.1.3), encoded by CALAG_RS01190 [Calag_0245] or CALAG_RS03925 [Calag_0807].
- H(+) + NADH(2-) + Enzyme N6-(lipoyl)lysine ⇌ dihydrolipoylprotein + NAD(+) in the intracellular. enzyme N6-(dihydrolipoyl)lysine:NAD+ oxidoreductase (EC 1.8.1.4), encoded by CALAG_RS02825 [Calag_0578] or lpdA [Calag_1243] or CALAG_RS01585 [Calag_0326] or CALAG_RS01590 [Calag_0327] or CALAG_RS01610 [Calag_0331] or CALAG_RS01615 [Calag_0332] or CALAG_RS01490 [Calag_0306] or CALAG_RS01500 [Calag_0308] or CALAG_RS02770 [Calag_0567] or CALAG_RS02775 [Calag_0568] or CALAG_RS02780 [Calag_0569] or CALAG_RS02785 [Calag_0570] or CALAG_RS05305 [Calag_1088] or CALAG_RS05310 [Calag_1089] or CALAG_RS05315 [Calag_1090] or CALAG_RS05320 [Calag_1091].
- H(+) + NADH(2-) + oxaloacetate ⇌ NAD(+) + (S)-malate in the intracellular. (S)-malate:NAD+ oxidoreductase (EC 1.1.1.299, 1.1.1.37, 1.1.1.38), encoded by CALAG_RS06075 [Calag_1244].
- H2O + fumarate(2-) ⇌ (S)-malate in the intracellular. (S)-malate hydro-lyase (fumarate-forming) (EC 4.2.1.2), encoded by CALAG_RS04235 [Calag_0870] or CALAG_RS04240 [Calag_0871] or CALAG_RS04280 [Calag_0879].
- H(+) + oxaloacetate + NADPH ⇌ NADP(+) + (S)-malate in the intracellular. (S)-malate:NADP+ oxidoreductase (EC 1.1.1.299, 1.1.1.82), encoded by CALAG_RS06075 [Calag_1244].
- CoA + pyruvate ⇌ acetyl-CoA(4-) + formate in the intracellular. Acetyl-CoA:formate C-acetyltransferase (EC 1.97.1.4, 2.3.1.54), encoded by CALAG_RS01500 [Calag_0308] or CALAG_RS02770 [Calag_0567] or CALAG_RS02775 [Calag_0568] or CALAG_RS02780 [Calag_0569] or CALAG_RS02785 [Calag_0570] or CALAG_RS02825 [Calag_0578] or CALAG_RS05305 [Calag_1088] or CALAG_RS05310 [Calag_1089] or CALAG_RS05315 [Calag_1090] or CALAG_RS05320 [Calag_1091] or lpdA [Calag_1243].
- H2O + acetyl-CoA(4-) + 3-methyl-2-oxobutanoate ⇌ H(+) + CoA + (2S)-2-isopropylmalate(2-) in the intracellular. acetyl-CoA:3-methyl-2-oxobutanoate C-acetyltransferase (thioester-hydrolysing, carboxymethyl-forming) (EC 2.3.3.13, 4.1.3.12), encoded by CALAG_RS00825 [Calag_0173].
- H(+) + AMP + acetyl-CoA(4-) ⇌ CoA + acetyl AMP in the intracellular. acetyl adenylate:CoA acetyltransferase (EC 6.2.1.1), encoded by CALAG_RS00290 [Calag_0060] or CALAG_RS00605 [Calag_0127] or CALAG_RS00610 [Calag_0128] or CALAG_RS01240 [Calag_0256] or acs [Calag_0809] or CALAG_RS07540 [Calag_1542].
- H(+) + acetate + ATP ⇌ diphosphate(3-) + acetyl AMP in the intracellular. ATP:acetate adenylyltransferase (EC 6.2.1.1), encoded by CALAG_RS00290 [Calag_0060] or CALAG_RS00605 [Calag_0127] or CALAG_RS00610 [Calag_0128] or CALAG_RS01240 [Calag_0256] or acs [Calag_0809] or CALAG_RS07540 [Calag_1542].
- CoA + acetate + ATP ⇌ acetyl-CoA(4-) + ADP + phosphate in the intracellular. Acetate:CoA ligase (ADP-forming) (EC 6.2.1.13), encoded by CALAG_RS00290 [Calag_0060] or CALAG_RS00605 [Calag_0127] or CALAG_RS00610 [Calag_0128] or CALAG_RS01240 [Calag_0256] or acs [Calag_0809] or CALAG_RS07540 [Calag_1542].
- H2O + acetyl phosphate(2-) ⇌ H(+) + acetate + phosphate in the intracellular. Acetyl phosphate phosphohydrolase (EC 3.6.1.7), encoded by CALAG_RS03880 [Calag_0798].
- succinate(2-) + Ubiquinone ⇌ Ubiquinol + fumarate(2-) in the intracellular. Succinate:ubiquinone oxidoreductase (EC 1.3.5.1), encoded by CALAG_RS01515 [Calag_0311] or CALAG_RS04765 [Calag_0981] or CALAG_RS04770 [Calag_0982] or CALAG_RS04775 [Calag_0983] or CALAG_RS04780 [Calag_0984] or CALAG_RS04810 [Calag_0990] or CALAG_RS04825 [Calag_0993].

Genes: CALAG_RS01500, CALAG_RS02825, lpdA, CALAG_RS02770, CALAG_RS02775, CALAG_RS02780, CALAG_RS02785, CALAG_RS05305, CALAG_RS05310, CALAG_RS05315, CALAG_RS05320, pyk, ndk, ppsA, CALAG_RS01585, CALAG_RS01590, CALAG_RS01610, CALAG_RS01615, CALAG_RS01490, CALAG_RS04235, CALAG_RS04240, CALAG_RS04280, CALAG_RS06075, CALAG_RS00615, CALAG_RS00620, CALAG_RS02440, CALAG_RS05055, CALAG_RS06135, CALAG_RS07460, CALAG_RS00825, CALAG_RS01190, CALAG_RS03925, CALAG_RS00290, CALAG_RS00605, CALAG_RS00610, CALAG_RS01240, acs, CALAG_RS07540, CALAG_RS03880, CALAG_RS00730, CALAG_RS00840, CALAG_RS04065, CALAG_RS01515, CALAG_RS04765, CALAG_RS04770, CALAG_RS04775, CALAG_RS04780, CALAG_RS04810, CALAG_RS04825